One subsystem of blankName (saracardoso/Metabolic_Models), a genome-scale metabolic model of Homo sapiens: 28 reactions and 10 genes.

reaction | equation | compartment | EC | gene rule | PMID
MAR02117 | H+ + NADPH + O2 + vitamin D3 → calcidiol + H2O + NADP+ | mitochondria | 1.14.13.- | CYP2E1 or CYP27A1 | 7937829 Closed in the default model.
MAR02138 | calcidiol + H+ + NADPH + O2 → (24R)-24,25-dihydroxycalciol + H2O + NADP+ | mitochondria | 1.14.13.126 | CYP24A1 | 12466393, 12485911
MAR02140 | (24R)-24,25-dihydroxycalciol + H+ + NADH + O2 → calcitetrol + H2O + NAD+ | mitochondria | 1.14.13.126 | CYP24A1 | - Closed in the default model.
MAR02143 | calcitetrol + H+ + NADPH + O2 → 24-oxo-1alpha,25-dihydroxyvitamin D3 + 2 H2O + NADP+ | mitochondria | 1.14.13.- | COQ6 or CYP2E1 or CYP4V2 | -
MAR02145 | 24-oxo-1alpha,25-dihydroxyvitamin D3 + H+ + NADPH + O2 → 24-oxo-1alpha,23,25-trihydroxyvitamin D3 + H2O + NADP+ | mitochondria | 1.14.13.- | COQ6 or CYP2E1 or CYP4V2 | 11012668
MAR08006 | (24R)-24,25-dihydroxycalciol + H+ + NADPH + O2 → calcitetrol + H2O + NADP+ | mitochondria | - | - | - Closed in the default model.
RE1309M | (24R)-24,25-dihydroxycalciol + H+ + NADH + O2 → 23S,25,26-trihydroxyvitamin D3 + H2O + NAD+ | mitochondria | 3.4.24.16 | CYP24A1 | 11012668
MAR02134 | 23S,25,26-trihydroxyvitamin D3 + O2 → 25-hydroxyvitamin D3-26,23-lactol + H2O2 | mitochondria | 1.14.13.- | COQ6 or CYP2E1 or CYP4V2 | 11012668
MAR02136 | 25-hydroxyvitamin D3-26,23-lactol + O2 → 25-hydroxyvitamin D3-26,23-lactone + H2O2 | mitochondria | 1.14.13.- | COQ6 or CYP2E1 or CYP4V2 | 11012668
MAR08008 | calcidiol + H+ + NADPH + O2 → calcitriol + H2O + NADP+ | mitochondria | - | LRP2 and CUBN and CYP27B1 and GC | - Closed in the default model.
MAR02130 | 23s,25-dihydroxyvitamin D3 + H2O + NADP+ → calcidiol + H+ + NADPH + O2 | mitochondria | 1.14.13.- | COQ6 or CYP2E1 or CYP4V2 | 11012668 Closed in the default model.
MAR02132 | 23s,25-dihydroxyvitamin D3 + H+ + NADH + O2 → 23S,25,26-trihydroxyvitamin D3 + H2O + NAD+ | mitochondria | 1.14.13.- | COQ6 or CYP2E1 or CYP4V2 | 11012668 Closed in the default model.
MAR07996 | H+ + NADPH + O2 + vitamin D2 → 25-hydroxyvitamin D2 + H2O + NADP+ | mitochondria | 1.14.13.15 | CYP27A1 | -
MAR07999 | 25-hydroxyvitamin D2 + H+ + NADPH + O2 → 24R,25-dihyoxyvitamin D2 + H2O + NADP+ | mitochondria | 1.14.13.126 | CYP24A1 | -
MAR08004 | 25-hydroxyvitamin D2 + H+ + NADPH + O2 → 1-alpha,25-dihydroxyvitamin D2 + H2O + NADP+ | mitochondria | - | LRP2 and CUBN and CYP27B1 and GC | - Closed in the default model.
MAR08011 | previtamin D3 → provitamin D3 | cytosol | - | - | - Closed in the default model.
MAR02114 | provitamin D3 → vitamin D3 | cytosol | - | - | -
MAR02115 | H+ + NADPH + O2 + vitamin D3 → calcidiol + H2O + NADP+ | cytosol | 1.14.13.159 | CYP2R1 | 15465040, 7937829
MAR02118 | calcidiol + H+ + NADPH + O2 → calcitriol + H2O + NADP+ | cytosol | 1.14.13.13 | LRP2 and CUBN and CYP27B1 and GC | 11856765, 12855575
MAR02129 | calcidiol + H+ + NADPH + O2 → 23s,25-dihydroxyvitamin D3 + H2O + NADP+ | cytosol | 1.14.13.- | COQ6 or CYP2E1 or CYP4V2 | 11012668
MAR02131 | 23s,25-dihydroxyvitamin D3 + H+ + NADH + O2 → 23S,25,26-trihydroxyvitamin D3 + H2O + NAD+ | cytosol | 1.14.13.- | COQ6 or CYP2E1 or CYP4V2 | 11012668
MAR02133 | 23S,25,26-trihydroxyvitamin D3 + O2 → 25-hydroxyvitamin D3-26,23-lactol + H2O2 | cytosol | 1.14.13.- | COQ6 or CYP2E1 or CYP4V2 | 11012668
MAR02135 | 25-hydroxyvitamin D3-26,23-lactol + O2 → 25-hydroxyvitamin D3-26,23-lactone + H2O2 | cytosol | 1.14.13.- | COQ6 or CYP2E1 or CYP4V2 | 11012668
MAR02137 | calcidiol + H+ + NADPH + O2 → (24R)-24,25-dihydroxycalciol + H2O + NADP+ | cytosol | 1.14.13.126 | CYP24A1 | 12466393, 12485911
MAR02139 | (24R)-24,25-dihydroxycalciol + H+ + NADH + O2 → calcitetrol + H2O + NAD+ | cytosol | 1.14.13.126 | CYP24A1 | -
MAR02142 | calcitetrol + H+ + NADPH + O2 → 24-oxo-1alpha,25-dihydroxyvitamin D3 + 2 H2O + NADP+ | cytosol | 1.14.13.- | COQ6 or CYP2E1 or CYP4V2 | -
MAR02144 | 24-oxo-1alpha,25-dihydroxyvitamin D3 + H+ + NADPH + O2 → 24-oxo-1alpha,23,25-trihydroxyvitamin D3 + H2O + NADP+ | cytosol | 1.14.13.- | COQ6 or CYP2E1 or CYP4V2 | 11012668
MAR08014 | previtamin D3 → vitamin D3 | cytosol | - | - | - Closed in the default model.

Subsystem: Vitamin D metabolism